15070 (SBRG/Pseudomonas_putida_GEMs): Intracellular demand
Organism: an organism or community that the file does not name
2 reactions.
The model file names no subsystems; reactions are grouped by the subsystem or pathway that their identifiers have in BiGG, VMH, KEGG or MetaCyc, so a group may be only a fragment of its pathway.

Boundary reactions, cytosol, leaves the system: 5'-deoxyribose; S-Adenosyl-4-methylthio-2-oxobutanoate.